One subsystem of AGORA 1.03 Fusobacterium gonidiaformans 3-1-5R, a genome-scale metabolic model of Fusobacterium gonidiaformans 3-1-5R: 16 reactions and 18 genes.

- acetaldehyde + CoA + NAD+ ⇌ Acetyl-CoA + H+ + NADH in the cytosol. acetaldehyde dehydrogenase (acetylating) (EC 1.2.1.10), no gene assigned.
- Acetyl-CoA + Carboxybiotin-carboxyl-carrier protein → Holocarboxylase (biotin covalent bound to Lys residue of apoC) + Malonyl-CoA in the cytosol. Acetyl-CoA:carbon-dioxide ligase (ADP-forming), encoded by 469605.3.peg.1314 and 469605.3.peg.1315.
- Acetyl-CoA + CO2 + Reduced ferredoxin ⇌ CoA + Oxidized ferredoxin + H+ + pyruvate in the cytosol. Pyruvate-flavodoxin oxidoreductase (EC 1.2.7.-), encoded by 469605.3.peg.1462 or 469605.3.peg.588.
- (R)-lactate + NAD+ ⇌ H+ + NADH + pyruvate in the cytosol. D-Lactate Dehydrogenase (EC 1.1.1.28), encoded by 469605.3.peg.1334.
- CoA + pyruvate → Acetyl-CoA + Formate in the cytosol. pyruvate formate lyase (EC 2.3.1.54), encoded by 469605.3.peg.1223 and 469605.3.peg.1224.
- Acetyl-CoA + phosphate ⇌ Acetyl phosphate + CoA in the cytosol. phosphotransacetylase (EC 2.3.1.8), encoded by 469605.3.peg.590.
- acetate + ATP ⇌ Acetyl phosphate + ADP in the cytosol. acetate kinase (EC 2.7.2.1, 2.7.2.15), encoded by 469605.3.peg.589.
- butanol + NAD+ ⇌ Butanal + H+ + NADH in the cytosol. alcohol dehydrogenase (butanol) (EC 1.1.1, 1.1.1.-), encoded by 469605.3.peg.781.
- glycerone + Phosphoenolpyruvate → Dihydroxyacetone phosphate + pyruvate in the cytosol. Dihydroxyacetone phosphotransferase (EC 2.7.1.121), encoded by 469605.3.peg.731 and 469605.3.peg.732 and 469605.3.peg.733.
- 2 Ferricytochrome c + (S)-lactate → 2 Ferrocytochrome C + 2 H+ + pyruvate in the cytosol. L-Lactate dehydrogenase, irreversible, encoded by 469605.3.peg.1502 or 469605.3.peg.183.
- (S)-lactate + Ubiquinone-8 → pyruvate + Ubiquinol-8 in the cytosol. L-Lactate dehydrogenase (ubiquinone) (EC 1.1.2.3), encoded by 469605.3.peg.1502 or 469605.3.peg.183.
- (S)-lactate + Menaquinone 8 → Menaquinol 8 + pyruvate in the cytosol. L-Lactate dehydrogenase (menaquinone) (EC 1.1.2.3), encoded by 469605.3.peg.1502 or 469605.3.peg.183.
- 2 Ferricytochrome c + (R)-lactate → 2 Ferrocytochrome C + 2 H+ + pyruvate in the cytosol. D-Lactate dehydrogenase irreversible, encoded by 469605.3.peg.1334.
- H2O + (R)-S-lactoylglutathionate(1-) → Reduced glutathione + H+ + (R)-lactate in the cytosol. Hydroxyacylglutathione Hydrolase (EC 3.1.2.6), encoded by 469605.3.peg.113 or 469605.3.peg.391.
- Reduced glutathione + methylglyoxal → (R)-S-lactoylglutathionate(1-) in the cytosol. Lactoylglutathione Lyase (EC 4.4.1.5), encoded by 469605.3.peg.143.
- (R)-lactate + Ubiquinone-8 → pyruvate + Ubiquinol-8 in the cytosol. D-lactate dehydrogenase, encoded by 469605.3.peg.1334.

Genes: 469605.3.peg.1314, 469605.3.peg.1315, 469605.3.peg.589, 469605.3.peg.781, 469605.3.peg.731, 469605.3.peg.732, 469605.3.peg.733, 469605.3.peg.1334, 469605.3.peg.113, 469605.3.peg.391, 469605.3.peg.143, 469605.3.peg.1502, 469605.3.peg.183, 469605.3.peg.1223, 469605.3.peg.1224, 469605.3.peg.1462, 469605.3.peg.588, 469605.3.peg.590

Subsystem: Pyruvate metabolism